E3M17 (sirno/niche_expansion_data): Inorganic Ion Transport and Metabolism
Organism: an organism or community that the file does not name
43 reactions and 36 genes.
The model file names no subsystems; reactions are grouped by the subsystem or pathway that their identifiers have in BiGG, VMH, KEGG or MetaCyc, so a group may be only a fragment of its pathway.

1. Arsenate reductase (ASR), EC 1.20.4.1
   Arsenate + 2 Reduced glutathione -> Arsenite + Oxidized glutathione + H2O  (cytosol)
   Genes: SEED_fig_6666666_289144_peg_1957

2. Calcium / sodium antiporter (1:1) (CAt6pp)
   Calcium [cytosol] + Sodium [periplasm] <-> Sodium [cytosol] + Calcium [periplasm]
   Genes: SEED_fig_6666666_289144_peg_1103

3. Chloride transport out via proton antiport (2:1) (periplasm) (CLt3_2pp)
   H+ [cytosol] + 2 Chloride [periplasm] -> 2 Chloride [cytosol] + H+ [periplasm]
   Genes: SEED_fig_6666666_289144_peg_2028

4. Coprogen(Fe(III)) reductase (CPGNR3)
   2 Coprogen + Reduced riboflavin -> 2 Coprogen unloaded (no Fe(III)) + 2 Fe2+ + 2 H+ + Riboflavin  (cytosol)

5. Coprogen unloaded secretion (CPGNUtpp)
   Coprogen unloaded (no Fe(III)) [cytosol] + H+ [periplasm] -> H+ [cytosol] + Coprogen unloaded (no Fe(III)) [periplasm]

6. Coprogen unloaded secretion (extracellular) (CPGNUtex)
   Coprogen unloaded (no Fe(III)) [periplasm] + H+ [periplasm] -> H+ [cytosol] + Coprogen unloaded (no Fe(III)) [extracellular space]

7. Cuprous Oxidase (Cu+1) (CU1Opp), EC 1.16.3
   4 Cu+ + 4 H+ + O2 -> 4 Cu2+ + 2 H2O  (periplasm)
   Genes: SEED_fig_6666666_289144_peg_2315

8. FMNH2-dependent monooxygenase (methanesulfonate) (FDMO2), EC 1.14.14.5
   Reduced FMN + Methanesulfonate + O2 -> Formaldehyde + FMN + H+ + H2O + Sulfite  (cytosol)

9. Iron (II) transport via ABC system (periplasm) (FE2abcpp)
   ATP [cytosol] + H2O [cytosol] + Fe2+ [periplasm] -> ADP [cytosol] + Fe2+ [cytosol] + H+ [cytosol] + Phosphate [cytosol]
   Genes: SEED_fig_6666666_289144_peg_597

10. Iron transport from ferric-dicitrate via ABC system (periplasm) (FE3DCITabcpp)
   ATP [cytosol] + H2O [cytosol] + Fe(III)dicitrate [periplasm] -> ADP [cytosol] + 2 Citrate [cytosol] + Fe3+ [cytosol] + H+ [cytosol] + Phosphate [cytosol]
   Genes: SEED_fig_6666666_289144_peg_1073

11. Enterochelin transport (secretion periplasm) (FEENTERtex)
   Enterochelin [periplasm] + H+ [periplasm] -> H+ [cytosol] + Enterochelin [extracellular space]
   Genes: SEED_fig_6666666_289144_peg_3531

12. Ferroxidase (FEROpp), EC 1.16.3.1
   4 Fe2+ + 4 H+ + O2 -> 4 Fe3+ + 2 H2O  (periplasm)
   Genes: SEED_fig_6666666_289144_peg_2315

13. Magnesium (Mg+2) ABC transporter (ubtake, periplasm) (MG2uabcpp), EC 3.6.3.2
   ATP [cytosol] + H2O [cytosol] + Magnesium [periplasm] -> ADP [cytosol] + H+ [cytosol] + Magnesium [cytosol] + Phosphate [cytosol]
   Genes: SEED_fig_6666666_289144_peg_2183 or SEED_fig_6666666_289144_peg_309

14. Molybdate transport via ABC system (periplasm) (MOBDabcpp), EC 3.6.3.29
   ATP [cytosol] + H2O [cytosol] + Molybdate [periplasm] -> ADP [cytosol] + H+ [cytosol] + Molybdate [cytosol] + Phosphate [cytosol]
   Genes: SEED_fig_6666666_289144_peg_799 or SEED_fig_6666666_289144_peg_873 or SEED_fig_6666666_289144_peg_874

15. Sodium proton antiporter (H:NA is 1.5) (periplasm) (NAt3_1p5pp)
   2 Sodium [cytosol] + 3 H+ [periplasm] -> 3 H+ [cytosol] + 2 Sodium [periplasm]
   Genes: SEED_fig_6666666_289144_peg_3947

16. Sodium proton antiporter (H:NA is 2) (periplasm) (NAt3_2pp)
   Sodium [cytosol] + 2 H+ [periplasm] -> 2 H+ [cytosol] + Sodium [periplasm]
   Genes: SEED_fig_6666666_289144_peg_1016 or SEED_fig_6666666_289144_peg_1530 or SEED_fig_6666666_289144_peg_3184

17. Sodium transport out via proton antiport (cytoplasm to periplasm) (NAt3pp)
   Sodium [cytosol] + H+ [periplasm] -> H+ [cytosol] + Sodium [periplasm]
   Genes: SEED_fig_6666666_289144_peg_2185

18. Ammonia reversible transport (periplasm) (NH4tpp)
   Ammonium [periplasm] <-> Ammonium [cytosol]
   Genes: SEED_fig_6666666_289144_peg_3998 (can also be spontaneous)

19. O2 transport via diffusion (periplasm) (O2tpp)
   O2 [periplasm] <-> O2 [cytosol]
   Genes: none (spontaneous)

20. Phosphate transport via ABC system (uptake, periplasm) (PIuabcpp), EC 3.6.3.27
   ATP [cytosol] + H2O [cytosol] + Phosphate [periplasm] -> ADP [cytosol] + H+ [cytosol] + 2 Phosphate [cytosol]
   Genes: SEED_fig_6666666_289144_peg_3124 or SEED_fig_6666666_289144_peg_3127

21. Salmochelin s2 Fe III import (SALCHS2FEtonex)
   H+ [periplasm] + Salmochelin-S2-Fe-III [extracellular space] -> H+ [cytosol] + Salmochelin-S2-Fe-III [periplasm]
   Genes: SEED_fig_6666666_289144_peg_717

22. Salmochelin s2 Fe III transport via ABC system periplasm (SALCHS2FEabcpp)
   ATP [cytosol] + H2O [cytosol] + Salmochelin-S2-Fe-III [periplasm] -> ADP [cytosol] + H+ [cytosol] + Phosphate [cytosol] + Salmochelin-S2-Fe-III [cytosol]
   Genes: SEED_fig_6666666_289144_peg_391 and SEED_fig_6666666_289144_peg_393 and SEED_fig_6666666_289144_peg_395

23. Salmochelin s2 Fe III reduction and offloading (SALCHS2FER3)
   Reduced riboflavin + 2 Salmochelin-S2-Fe-III -> 2 Fe2+ + 2 H+ + Riboflavin + 2 Salmochelin-S2  (cytosol)

24. Salmochelin s2 hydrolase (SALCHS2H)
   H2O + Salmochelin-S2 -> Salmochelin-S1 + Salmochelin-SX  (cytosol)

25. Salmochelin s1 hydrolase (SALCHS1H)
   H2O + Salmochelin-S1 -> 2,3-dihydroxybenzoylserine + Salmochelin-SX  (cytosol)

26. Salmochelin S4 Fe III transport via ABC system periplasm (SALCHS4FEabcpp)
   ATP [cytosol] + H2O [cytosol] + Salmochelin-S4-Fe-III [periplasm] -> ADP [cytosol] + H+ [cytosol] + Phosphate [cytosol] + Salmochelin-S4-Fe-III [cytosol]
   Genes: SEED_fig_6666666_289144_peg_391 and SEED_fig_6666666_289144_peg_393 and SEED_fig_6666666_289144_peg_395

27. Salmochelin S4 Fe III reduction Fe III unloading (SALCHS4FER3)
   Reduced riboflavin + 2 Salmochelin-S4-Fe-III -> 2 Fe2+ + 2 H+ + Riboflavin + 2 Salmochelin-S4  (cytosol)

28. Salmochelin S4 transport secretion periplasm (SALCHS4tex)
   H+ [periplasm] + Salmochelin-S4 [periplasm] -> H+ [cytosol] + Salmochelin-S4 [extracellular space]

29. Sulfate transport in via proton symport (periplasm to cytoplasm) (SO4t2pp)
   H+ [periplasm] + Sulfate [periplasm] -> H+ [cytosol] + Sulfate [cytosol]
   Genes: SEED_fig_6666666_289144_peg_1461

30. Sulfate transport via ABC system (periplasm) (SULabcpp), EC 3.6.3.25
   ATP [cytosol] + H2O [cytosol] + Sulfate [periplasm] -> ADP [cytosol] + H+ [cytosol] + Phosphate [cytosol] + Sulfate [cytosol]
   Genes: SEED_fig_6666666_289144_peg_799 or SEED_fig_6666666_289144_peg_873

31. Thiosulfate transport via ABC system (periplasm) (TSULabcpp), EC 3.6.3.25
   ATP [cytosol] + H2O [cytosol] + Thiosulfate [periplasm] -> ADP [cytosol] + H+ [cytosol] + Phosphate [cytosol] + Thiosulfate [cytosol]
   Genes: SEED_fig_6666666_289144_peg_799

32. Cadmium (Cd+2) transport out via proton antiport (periplasm) (CD2t3pp)
   Cadmium [cytosol] + H+ [periplasm] -> H+ [cytosol] + Cadmium [periplasm]
   Genes: SEED_fig_6666666_289144_peg_3895

33. Cadmium (+2) transport in via permease (no H+) (CD2tpp)
   Cadmium [periplasm] -> Cadmium [cytosol]

34. Cobalt II transport via ABC system periplasm I (Cobalt2abcppI)
   ATP [cytosol] + H2O [cytosol] + Co2+ [periplasm] -> ADP [cytosol] + Co2+ [cytosol] + H+ [cytosol] + Phosphate [cytosol]
   Genes: SEED_fig_6666666_289144_peg_3325 or SEED_fig_6666666_289144_peg_799

35. Cobalt (Co+2) transport out via proton antiport (periplasm) (COBALT2t3pp)
   Co2+ [cytosol] + H+ [periplasm] -> H+ [cytosol] + Co2+ [periplasm]
   Genes: SEED_fig_6666666_289144_peg_3895

36. Potassium transport in via proton symport (periplasm) (Kt2pp)
   H+ [periplasm] + Potassium [periplasm] -> H+ [cytosol] + Potassium [cytosol]
   Genes: SEED_fig_6666666_289144_peg_3079 or SEED_fig_6666666_289144_peg_53 or SEED_fig_6666666_289144_peg_54 or (SEED_fig_6666666_289144_peg_53 and SEED_fig_6666666_289144_peg_54)

37. Potassium transport out via proton antiport (periplasm) (Kt3pp)
   Potassium [cytosol] + H+ [periplasm] -> H+ [cytosol] + Potassium [periplasm]
   Genes: SEED_fig_6666666_289144_peg_3451 or SEED_fig_6666666_289144_peg_3621

38. Manganese (Mn+2) transport out via proton antiport (periplasm) (MN2t3pp)
   Mn2+ [cytosol] + H+ [periplasm] -> H+ [cytosol] + Mn2+ [periplasm]
   Genes: SEED_fig_6666666_289144_peg_3895

39. Manganese Mn2 transport via ABC system periplasm (MNabc_1), EC 3.6.3.35
   ATP [cytosol] + H2O [cytosol] + Mn2+ [periplasm] -> ADP [cytosol] + H+ [cytosol] + Mn2+ [cytosol] + Phosphate [cytosol]
   Genes: SEED_fig_6666666_289144_peg_2086

40. Nickle (Ni+2) transport out via proton antiport (periplasm) (NI2t3pp)
   Nickel [cytosol] + H+ [periplasm] -> H+ [cytosol] + Nickel [periplasm]
   Genes: SEED_fig_6666666_289144_peg_3895

41. Nickel transport via ABC system (uptake, periplasm) (NI2uabcpp), EC 3.6.3.24
   ATP [cytosol] + H2O [cytosol] + Nickel [periplasm] -> ADP [cytosol] + H+ [cytosol] + Nickel [cytosol] + Phosphate [cytosol]
   Genes: SEED_fig_6666666_289144_peg_3325

42. Zinc (Zn+2) transport out via proton antiport (periplasm) (ZN2t3pp)
   Zinc [cytosol] + H+ [periplasm] -> H+ [cytosol] + Zinc [periplasm]
   Genes: SEED_fig_6666666_289144_peg_3895

43. Zinc (Zn+2) transport via ABC system (periplasm) (ZNabcpp), EC 3.6.3.5
   ATP [cytosol] + H2O [cytosol] + Zinc [periplasm] -> ADP [cytosol] + H+ [cytosol] + Phosphate [cytosol] + Zinc [cytosol]
   Genes: SEED_fig_6666666_289144_peg_2086 or SEED_fig_6666666_289144_peg_3325 or SEED_fig_6666666_289144_peg_95 or (SEED_fig_6666666_289144_peg_94 and SEED_fig_6666666_289144_peg_95) or (SEED_fig_6666666_289144_peg_95 and SEED_fig_6666666_289144_peg_97)

Genes: SEED_fig_6666666_289144_peg_1957, SEED_fig_6666666_289144_peg_1103, SEED_fig_6666666_289144_peg_3895, SEED_fig_6666666_289144_peg_2028, SEED_fig_6666666_289144_peg_3325, SEED_fig_6666666_289144_peg_799, SEED_fig_6666666_289144_peg_2315, SEED_fig_6666666_289144_peg_597, SEED_fig_6666666_289144_peg_1073, SEED_fig_6666666_289144_peg_3531, SEED_fig_6666666_289144_peg_3079, SEED_fig_6666666_289144_peg_53, SEED_fig_6666666_289144_peg_54, SEED_fig_6666666_289144_peg_3451, SEED_fig_6666666_289144_peg_3621, SEED_fig_6666666_289144_peg_2183, SEED_fig_6666666_289144_peg_309, SEED_fig_6666666_289144_peg_2086, SEED_fig_6666666_289144_peg_873, SEED_fig_6666666_289144_peg_874, SEED_fig_6666666_289144_peg_3947, SEED_fig_6666666_289144_peg_1016, SEED_fig_6666666_289144_peg_1530, SEED_fig_6666666_289144_peg_3184, SEED_fig_6666666_289144_peg_2185, SEED_fig_6666666_289144_peg_3998, SEED_fig_6666666_289144_peg_3124, SEED_fig_6666666_289144_peg_3127, SEED_fig_6666666_289144_peg_391, SEED_fig_6666666_289144_peg_393, SEED_fig_6666666_289144_peg_395, SEED_fig_6666666_289144_peg_717, SEED_fig_6666666_289144_peg_1461, SEED_fig_6666666_289144_peg_95, SEED_fig_6666666_289144_peg_94, SEED_fig_6666666_289144_peg_97